Pathway: Viral life cycle - HIV-1 - Streptococcus pneumoniae AP200 (serotype 11A)
KEGG pathway snp03250
Organism: Streptococcus pneumoniae AP200 (serotype 11A) (Prokaryotes > Bacteria > Bacilli > Streptococcus)
Genes are placed on KEGG's reference pathway by orthology. The organism may not use every step.
Class: Genetic Information Processing > Information processing in viruses

Genes
  SPAP_0746: Peptidyl-prolyl cis-trans isomerase (rotamase) - cyclophilin family [K03767; EC 5.2.1.8]
